blankName (saracardoso/Metabolic_Models): Transport reactions (part 5 of 21)
Organism: Homo sapiens
4034 reactions and 586 genes.

616. MAR07685
   hydroxide [extracellular] + THF [cytosol] => hydroxide [cytosol] + THF [extracellular]
   Genes: SLC19A1
   Evidence: PMID 9602167 Closed in the default model.

617. Transport of Trans-4-Coumarate, Extracellular (MAR11756)
   4-coumarate [cytosol] + hydroxide [extracellular] <=> hydroxide [cytosol] + 4-coumarate [extracellular]
   Genes: SLC22A11
   Evidence: PMID 21538853, 17229912

618. Transport by Rfc into Extracellular Space (MAR11805)
   hydroxide [cytosol] + 5,10-methylene-THF [extracellular] => 5,10-methylene-THF [cytosol] + hydroxide [extracellular]
   Genes: SLC19A1
   Evidence: PMID 12852262 Closed in the default model.

619. MAR03950
   5,10-methylene-THF [cytosol] <=> 5,10-methylene-THF [mitochondria]

620. Transport by ABCa11 into Extracellular Space (MAR11809)
   5,10-methylene-THF [cytosol] + ATP [cytosol] + H2O [cytosol] => ADP [cytosol] + H+ [cytosol] + Pi [cytosol] + 5,10-methylene-THF [extracellular]
   Genes: ABCB4 or ABCC2 or ABCC1 or ABCC5 or ABCG2 or ABCC11 or ABCC4
   Evidence: PMID 21568705

621. Transport by Pcet into Extracellular Space (MAR11787)
   H+ [extracellular] + 5,10-methylene-THF [extracellular] => 5,10-methylene-THF [cytosol] + H+ [cytosol]
   Genes: SLC46A1
   Evidence: PMID 24653705, 23609145 Closed in the default model.

622. Transport by Folr into Extracellular Space (MAR11800), EC 3.6.3.44
   5,10-methylene-THF [extracellular] => 5,10-methylene-THF [cytosol]
   Genes: FOLR1 or FOLR3 or FOLR2
   Evidence: PMID 21568705 Closed in the default model.

623. MAR07687
   3 hydroxide [extracellular] + thiamin-PPP [cytosol] => 3 hydroxide [cytosol] + thiamin-PPP [extracellular]
   Genes: SLC19A1
   Evidence: PMID 9602167 Closed in the default model.

624. Tetrahydrofolate Transport via Anion Antiport (MAR01780)
   H2O [cytosol] + THF [extracellular] => H2O [extracellular] + THF [cytosol]
   Genes: SLC19A1
   Evidence: PMID 11375437, 14770311 Closed in the default model.

625. MAR03952
   THF [cytosol] <=> THF [mitochondria]

626. MAR08134
   THF [cytosol] <=> THF [lysosome]

627. Thiamine Monophosphate Transport, Mitochondrial (MAR01788)
   H2O [mitochondria] + thiamin-P [cytosol] => H2O [cytosol] + thiamin-P [mitochondria]
   Evidence: PMID 12014993, 9755848 Closed in the default model.

628. MAR06524
   chloride [extracellular] + Na+ [extracellular] => chloride [cytosol] + Na+ [cytosol]
   Genes: SLC12A3 Closed in the default model.

629. MAR06525
   chloride [extracellular] + HCO3- [cytosol] => chloride [cytosol] + HCO3- [extracellular]
   Genes: SLC4A1 or CELSR3 or SLC26A4 or SLC26A3 or SLC4A9 or SLC4A3 or SLC4A2 Closed in the default model.

630. MAR06526
   2 chloride [extracellular] + Na+ [extracellular] + NH4+ [extracellular] => 2 chloride [cytosol] + Na+ [cytosol] + NH4+ [cytosol]
   Genes: SLC12A2 or SLC12A1 Closed in the default model.

631. MAR06527
   chloride [extracellular] + NH4+ [extracellular] => chloride [cytosol] + NH4+ [cytosol]
   Genes: SLC12A7 or SLC12A4 or SLC12A6

632. MAR06532
   2 chloride [extracellular] + HCO3- [cytosol] => 2 chloride [cytosol] + HCO3- [extracellular]
   Genes: SLC4A8 or SLC4A10 or SLC26A6 Closed in the default model.

633. MAR06534
   chloride [extracellular] + 2 HCO3- [cytosol] => chloride [cytosol] + 2 HCO3- [extracellular]
   Genes: SLC26A8 or SLC26A7 or SLC26A2 or SLC26A9 Closed in the default model.

634. MAR08671
   chloride [extracellular] + 2 iodide [cytosol] => chloride [cytosol] + 2 iodide [extracellular]
   Genes: SLC26A4 Closed in the default model.

635. MAR06989
   iodide [extracellular] + Na+ [extracellular] => iodide [cytosol] + Na+ [cytosol]
   Genes: SLC5A5 Closed in the default model.

636. MAR07739
   iodide [cytosol] => iodide [extracellular]
   Genes: SLC5A8 Closed in the default model.

637. MAR08924
   iodide [extracellular] + 2 Na+ [extracellular] => iodide [cytosol] + 2 Na+ [cytosol]
   Genes: SLC5A5 Closed in the default model.

638. MAR06990
   iodide [cytosol] <=> iodide [endoplasmic reticulum]

639. MAR09591
   alanine [extracellular] + chloride [extracellular] + 2 Na+ [extracellular] => alanine [cytosol] + chloride [cytosol] + 2 Na+ [cytosol]
   Genes: SLC6A9 or SLC6A14 Closed in the default model.

640. MAR05458
   alanine [cytosol] + glycine [extracellular] <=> alanine [extracellular] + glycine [cytosol]
   Genes: SLC7A5 or SLC7A10 or SLC3A2
   Evidence: PMID 14770309, 14770310

641. MAR05077
   alanine [extracellular] => alanine [cytosol]
   Genes: (SLC7A8 and SLC3A2) or SLC7A2 or SLC7A5 or SLC36A1 or SLC7A10 or SLC7A1 or SLC43A1 or SLC7A7 or SLC7A3 or SLC43A2
   Evidence: PMID 12930836, 16288981, 911815, 10049700, 10574970, 11389679, 11557028, 11564694, 12824232, 14574404 Closed in the default model.

642. MAR05473
   alanine [cytosol] + glutamine [extracellular] <=> alanine [extracellular] + glutamine [cytosol]
   Genes: SLC7A5 or SLC7A10 or SLC3A2
   Evidence: PMID 14770309, 14770310

643. MAR05305
   alanine [extracellular] + Na+ [extracellular] => alanine [cytosol] + Na+ [cytosol]
   Genes: SLC7A2 or SLC6A15 or SLC1A5 or SLC38A1 or SLC1A4 or SLC38A2 or SLC38A4 or SLC7A1 or SLC7A3 or SLC6A19 or SLC6A14
   Evidence: PMID 12845534, 10823827, 11452978, 15632147 Closed in the default model.

644. MAR05474
   alanine [cytosol] + serine [extracellular] <=> alanine [extracellular] + serine [cytosol]
   Genes: SLC7A5
   Evidence: PMID 14770309, 14770310

645. MAR05307
   alanine [extracellular] + H+ [cytosol] + 2 Na+ [extracellular] => alanine [cytosol] + H+ [extracellular] + 2 Na+ [cytosol]
   Genes: SLC38A5 or SLC38A3

646. MAR05475
   alanine [cytosol] + methionine [extracellular] <=> alanine [extracellular] + methionine [cytosol]
   Genes: SLC7A5
   Evidence: PMID 14770309, 14770310

647. MAR05476
   alanine [cytosol] + tryptophan [extracellular] <=> alanine [extracellular] + tryptophan [cytosol]
   Genes: SLC7A5
   Evidence: PMID 14770309, 14770310

648. MAR05477
   alanine [cytosol] + phenylalanine [extracellular] <=> alanine [extracellular] + phenylalanine [cytosol]
   Genes: SLC7A5
   Evidence: PMID 14770309, 14770310

649. MAR05478
   alanine [cytosol] + tyrosine [extracellular] <=> alanine [extracellular] + tyrosine [cytosol]
   Genes: SLC7A5
   Evidence: PMID 14770309, 14770310

650. MAR05479
   alanine [cytosol] + cysteine [extracellular] <=> alanine [extracellular] + cysteine [cytosol]
   Genes: SLC7A5
   Evidence: PMID 14770309, 14770310

651. MAR05480
   alanine [cytosol] + leucine [extracellular] <=> alanine [extracellular] + leucine [cytosol]
   Genes: SLC7A5
   Evidence: PMID 14770309, 14770310

652. MAR05481
   alanine [cytosol] + proline [extracellular] <=> alanine [extracellular] + proline [cytosol]
   Genes: SLC7A5
   Evidence: PMID 14770309, 14770310

653. MAR05482
   alanine [cytosol] + asparagine [extracellular] <=> alanine [extracellular] + asparagine [cytosol]
   Genes: SLC7A5
   Evidence: PMID 14770309, 14770310

654. MAR05483
   alanine [cytosol] + valine [extracellular] <=> alanine [extracellular] + valine [cytosol]
   Genes: SLC7A5
   Evidence: PMID 14770309, 14770310

655. MAR05484
   alanine [cytosol] + threonine [extracellular] <=> alanine [extracellular] + threonine [cytosol]
   Genes: SLC7A5
   Evidence: PMID 14770309, 14770310

656. MAR05485
   alanine [cytosol] + homoserine [extracellular] <=> alanine [extracellular] + homoserine [cytosol]
   Genes: SLC7A5
   Evidence: PMID 14770309, 14770310

657. MAR05486
   alanine [cytosol] + isoleucine [extracellular] <=> alanine [extracellular] + isoleucine [cytosol]
   Genes: SLC7A5
   Evidence: PMID 14770309, 14770310

658. MAR05602
   alanine [extracellular] + glycine [cytosol] + Na+ [extracellular] => alanine [cytosol] + glycine [extracellular] + Na+ [cytosol]
   Genes: SLC7A6 or SLC7A5
   Evidence: PMID 14770309, 14770310

659. MAR05587
   alanine [cytosol] + glycine [extracellular] + Na+ [extracellular] => alanine [extracellular] + glycine [cytosol] + Na+ [cytosol]
   Genes: SLC7A6 or SLC7A5
   Evidence: PMID 14770309, 14770310

660. MAR05603
   alanine [extracellular] + glutamine [cytosol] + Na+ [extracellular] => alanine [cytosol] + glutamine [extracellular] + Na+ [cytosol]
   Genes: SLC7A6 or SLC1A5
   Evidence: PMID 14770309, 14770310

661. MAR05618
   alanine [cytosol] + glutamine [extracellular] + Na+ [extracellular] => alanine [extracellular] + glutamine [cytosol] + Na+ [cytosol]
   Genes: SLC7A6 or SLC1A5
   Evidence: PMID 14770309, 14770310

662. MAR05604
   alanine [extracellular] + Na+ [extracellular] + serine [cytosol] => alanine [cytosol] + Na+ [cytosol] + serine [extracellular]
   Genes: SLC7A6 or SLC1A5 or SLC1A4
   Evidence: PMID 14770309, 14770310

663. MAR05633
   alanine [cytosol] + Na+ [extracellular] + serine [extracellular] => alanine [extracellular] + Na+ [cytosol] + serine [cytosol]
   Genes: SLC7A6 or SLC1A5 or SLC1A4
   Evidence: PMID 14770309, 14770310

664. MAR05605
   alanine [extracellular] + methionine [cytosol] + Na+ [extracellular] => alanine [cytosol] + methionine [extracellular] + Na+ [cytosol]
   Genes: SLC7A6 or SLC7A5
   Evidence: PMID 14770309, 14770310

665. MAR05648
   alanine [cytosol] + methionine [extracellular] + Na+ [extracellular] => alanine [extracellular] + methionine [cytosol] + Na+ [cytosol]
   Genes: SLC7A6 or SLC7A5
   Evidence: PMID 14770309, 14770310

666. MAR05606
   alanine [extracellular] + Na+ [extracellular] + tryptophan [cytosol] => alanine [cytosol] + Na+ [cytosol] + tryptophan [extracellular]
   Genes: SLC7A6 or SLC7A5
   Evidence: PMID 14770309, 14770310

667. MAR05663
   alanine [cytosol] + Na+ [extracellular] + tryptophan [extracellular] => alanine [extracellular] + Na+ [cytosol] + tryptophan [cytosol]
   Genes: SLC7A6 or SLC7A5
   Evidence: PMID 14770309, 14770310

668. MAR05607
   alanine [extracellular] + Na+ [extracellular] + phenylalanine [cytosol] => alanine [cytosol] + Na+ [cytosol] + phenylalanine [extracellular]
   Genes: SLC7A6 or SLC7A5
   Evidence: PMID 14770309, 14770310

669. MAR05678
   alanine [cytosol] + Na+ [extracellular] + phenylalanine [extracellular] => alanine [extracellular] + Na+ [cytosol] + phenylalanine [cytosol]
   Genes: SLC7A6
   Evidence: PMID 14770309, 14770310

670. MAR05608
   alanine [extracellular] + Na+ [extracellular] + tyrosine [cytosol] => alanine [cytosol] + Na+ [cytosol] + tyrosine [extracellular]
   Genes: SLC7A6 or SLC7A5
   Evidence: PMID 14770309, 14770310

671. MAR05693
   alanine [cytosol] + Na+ [extracellular] + tyrosine [extracellular] => alanine [extracellular] + Na+ [cytosol] + tyrosine [cytosol]
   Genes: SLC7A6
   Evidence: PMID 14770309, 14770310

672. MAR05609
   alanine [extracellular] + cysteine [cytosol] + Na+ [extracellular] => alanine [cytosol] + cysteine [extracellular] + Na+ [cytosol]
   Genes: SLC7A6 or SLC1A5 or SLC1A4
   Evidence: PMID 14770309, 14770310

673. MAR05708
   alanine [cytosol] + cysteine [extracellular] + Na+ [extracellular] => alanine [extracellular] + cysteine [cytosol] + Na+ [cytosol]
   Genes: SLC7A6 or SLC1A5 or SLC1A4
   Evidence: PMID 14770309, 14770310

674. MAR05610
   alanine [extracellular] + leucine [cytosol] + Na+ [extracellular] => alanine [cytosol] + leucine [extracellular] + Na+ [cytosol]
   Genes: SLC7A6 or SLC7A5
   Evidence: PMID 14770309, 14770310

675. MAR05723
   alanine [cytosol] + leucine [extracellular] + Na+ [extracellular] => alanine [extracellular] + leucine [cytosol] + Na+ [cytosol]
   Genes: SLC7A6
   Evidence: PMID 14770309, 14770310

676. MAR05611
   alanine [extracellular] + Na+ [extracellular] + proline [cytosol] => alanine [cytosol] + Na+ [cytosol] + proline [extracellular]
   Genes: SLC7A6 or SLC7A5
   Evidence: PMID 14770309, 14770310

677. MAR05738
   alanine [cytosol] + Na+ [extracellular] + proline [extracellular] => alanine [extracellular] + Na+ [cytosol] + proline [cytosol]
   Genes: SLC7A6
   Evidence: PMID 14770309, 14770310

678. MAR05612
   alanine [extracellular] + asparagine [cytosol] + Na+ [extracellular] => alanine [cytosol] + asparagine [extracellular] + Na+ [cytosol]
   Genes: SLC7A6 or SLC1A5
   Evidence: PMID 14770309, 14770310

679. MAR05753
   alanine [cytosol] + asparagine [extracellular] + Na+ [extracellular] => alanine [extracellular] + asparagine [cytosol] + Na+ [cytosol]
   Genes: SLC7A6 or SLC1A5
   Evidence: PMID 14770309, 14770310

680. MAR05613
   alanine [extracellular] + Na+ [extracellular] + valine [cytosol] => alanine [cytosol] + Na+ [cytosol] + valine [extracellular]
   Genes: SLC7A6 or SLC7A5
   Evidence: PMID 14770309, 14770310

681. MAR05768
   alanine [cytosol] + Na+ [extracellular] + valine [extracellular] => alanine [extracellular] + Na+ [cytosol] + valine [cytosol]
   Genes: SLC7A6
   Evidence: PMID 14770309, 14770310

682. MAR05614
   alanine [extracellular] + Na+ [extracellular] + threonine [cytosol] => alanine [cytosol] + Na+ [cytosol] + threonine [extracellular]
   Genes: SLC7A6 or SLC1A5 or SLC1A4
   Evidence: PMID 14770309, 14770310

683. MAR05783
   alanine [cytosol] + Na+ [extracellular] + threonine [extracellular] => alanine [extracellular] + Na+ [cytosol] + threonine [cytosol]
   Genes: SLC7A6 or SLC1A5 or SLC1A4
   Evidence: PMID 14770309, 14770310

684. MAR05615
   alanine [extracellular] + homoserine [cytosol] + Na+ [extracellular] => alanine [cytosol] + homoserine [extracellular] + Na+ [cytosol]
   Genes: SLC7A6 or SLC7A5
   Evidence: PMID 14770309, 14770310

685. MAR05798
   alanine [cytosol] + homoserine [extracellular] + Na+ [extracellular] => alanine [extracellular] + homoserine [cytosol] + Na+ [cytosol]
   Genes: SLC7A6
   Evidence: PMID 14770309, 14770310

686. MAR05616
   alanine [extracellular] + isoleucine [cytosol] + Na+ [extracellular] => alanine [cytosol] + isoleucine [extracellular] + Na+ [cytosol]
   Genes: SLC7A6 or SLC7A5
   Evidence: PMID 14770309, 14770310

687. MAR05813
   alanine [cytosol] + isoleucine [extracellular] + Na+ [extracellular] => alanine [extracellular] + isoleucine [cytosol] + Na+ [cytosol]
   Genes: SLC7A6
   Evidence: PMID 14770309, 14770310

688. MAR05832
   alanine [extracellular] + lysine [cytosol] + Na+ [extracellular] => alanine [cytosol] + lysine [extracellular] + Na+ [cytosol]
   Genes: SLC7A6
   Evidence: PMID 14770309, 14770310

689. MAR05908
   alanine [cytosol] + lysine [extracellular] => alanine [extracellular] + lysine [cytosol]
   Genes: SLC7A9 and SLC7A6 and SLC3A1
   Evidence: PMID 14770309, 14770310

690. MAR05833
   alanine [extracellular] + arginine [cytosol] + Na+ [extracellular] => alanine [cytosol] + arginine [extracellular] + Na+ [cytosol]
   Genes: SLC7A6
   Evidence: PMID 14770309, 14770310

691. MAR05924
   alanine [cytosol] + arginine [extracellular] => alanine [extracellular] + arginine [cytosol]
   Genes: SLC7A9 and SLC7A6 and SLC3A1
   Evidence: PMID 14770309, 14770310

692. MAR05834
   alanine [extracellular] + Na+ [extracellular] + ornithine [cytosol] => alanine [cytosol] + Na+ [cytosol] + ornithine [extracellular]
   Genes: SLC7A6
   Evidence: PMID 14770309, 14770310

693. MAR05940
   alanine [cytosol] + ornithine [extracellular] => alanine [extracellular] + ornithine [cytosol]
   Genes: SLC7A9 and SLC7A6 and SLC3A1
   Evidence: PMID 14770309, 14770310

694. MAR05835
   alanine [extracellular] + histidine [cytosol] + Na+ [extracellular] => alanine [cytosol] + histidine [extracellular] + Na+ [cytosol]
   Genes: SLC7A6
   Evidence: PMID 14770309, 14770310

695. MAR05956
   alanine [cytosol] + histidine [extracellular] => alanine [extracellular] + histidine [cytosol]
   Genes: SLC7A9 and SLC7A6 and SLC3A1
   Evidence: PMID 14770309, 14770310

696. MAR05836
   alanine [extracellular] + citrulline [cytosol] + Na+ [extracellular] => alanine [cytosol] + citrulline [extracellular] + Na+ [cytosol]
   Genes: SLC7A6
   Evidence: PMID 14770309, 14770310

697. MAR05972
   alanine [cytosol] + citrulline [extracellular] => alanine [extracellular] + citrulline [cytosol]
   Genes: SLC7A9 and SLC7A6 and SLC3A1
   Evidence: PMID 14770309, 14770310

698. MAR06372
   alanine [extracellular] + H+ [extracellular] => alanine [cytosol] + H+ [cytosol]
   Genes: SLC36A1 or SLC36A4 or SLC36A3 or SLC36A2
   Evidence: PMID 12748860

699. MAR05113
   alanine [cytosol] => alanine [mitochondria]
   Genes: SFXN1
   Evidence: PMID 30442778

700. MAR04790
   alanine [cytosol] => alanine [peroxisome] Closed in the default model.

701. L-Alanine Reversible Transport via Proton Symport, Lysosomal (MAR00066)
   alanine [lysosome] + H+ [lysosome] <=> alanine [cytosol] + H+ [cytosol]
   Genes: SLC36A1
   Evidence: PMID 11390972, 11959859

702. Transport of L-Cystine in Exchange of L-Alanine by B0, +At Transporter (MAR06891)
   alanine [cytosol] + cystine [extracellular] => alanine [extracellular] + cystine [cytosol]
   Genes: SLC7A9 and SLC3A1
   Evidence: PMID 10958334, 19184091, 18195088, 11546643 Closed in the default model.

703. MAR09605
   alanine [extracellular] + H+ [cytosol] + Na+ [extracellular] => alanine [cytosol] + H+ [extracellular] + Na+ [cytosol]
   Genes: SLC38A5

704. Transport of Alanine by Y+Lat1 Or Y+Lat2 with Symporter of H (MAR06863)
   alanine [extracellular] + arginine [cytosol] + H+ [extracellular] => alanine [cytosol] + arginine [extracellular] + H+ [cytosol]
   Genes: (SLC7A6 and SLC3A2) or (SLC7A7 and SLC3A2)
   Evidence: PMID 11546643, 18195088

705. MAR05068
   arginine [extracellular] => arginine [cytosol]
   Genes: SLC7A2 or SLC38A4 or SLC7A1 or SLC7A3
   Evidence: PMID 17466261, 7718542, 10049700, 10072483, 10391915, 10574970, 11004451, 11311135, 11389679, 11557028, 11564694, 11742812, 11827462, 12117417, 12824232, 14574404, 14770310, 7690540, 9751058, 9759917, 12883891, 16288981, 1904693, 4424190, 6432599, 9868191, 15465786, 16082501 Closed in the default model.

706. MAR05578
   arginine [cytosol] + lysine [extracellular] <=> arginine [extracellular] + lysine [cytosol]
   Genes: SLC7A6 or SLC7A5 or SLC3A2
   Evidence: PMID 14770309, 14770310

707. MAR05582
   arginine [cytosol] + ornithine [extracellular] <=> arginine [extracellular] + ornithine [cytosol]
   Genes: SLC7A6 or SLC7A5
   Evidence: PMID 14770309, 14770310

708. MAR05583
   arginine [cytosol] + histidine [extracellular] <=> arginine [extracellular] + histidine [cytosol]
   Genes: SLC7A6 or SLC7A5
   Evidence: PMID 14770309, 14770310

709. MAR05584
   arginine [cytosol] + citrulline [extracellular] <=> arginine [extracellular] + citrulline [cytosol]
   Genes: SLC7A6 or SLC7A5
   Evidence: PMID 14770309, 14770310

710. MAR05923
   arginine [extracellular] + glycine [cytosol] => arginine [cytosol] + glycine [extracellular]
   Genes: SLC7A9 and SLC7A6 and SLC3A1
   Evidence: PMID 14770309, 14770310

711. MAR05828
   arginine [cytosol] + glycine [extracellular] + Na+ [extracellular] => arginine [extracellular] + glycine [cytosol] + Na+ [cytosol]
   Genes: SLC7A6
   Evidence: PMID 14770309, 14770310

712. MAR05925
   arginine [extracellular] + glutamine [cytosol] => arginine [cytosol] + glutamine [extracellular]
   Genes: SLC7A9 and SLC7A6 and SLC3A1
   Evidence: PMID 14770309, 14770310

713. MAR05838
   arginine [cytosol] + glutamine [extracellular] + Na+ [extracellular] => arginine [extracellular] + glutamine [cytosol] + Na+ [cytosol]
   Genes: SLC7A6
   Evidence: PMID 14770309, 14770310

714. MAR05926
   arginine [extracellular] + serine [cytosol] => arginine [cytosol] + serine [extracellular]
   Genes: SLC7A9 and SLC7A6 and SLC3A1
   Evidence: PMID 14770309, 14770310

715. MAR05843
   arginine [cytosol] + Na+ [extracellular] + serine [extracellular] => arginine [extracellular] + Na+ [cytosol] + serine [cytosol]
   Genes: SLC7A6
   Evidence: PMID 14770309, 14770310

716. MAR05927
   arginine [extracellular] + methionine [cytosol] => arginine [cytosol] + methionine [extracellular]
   Genes: SLC7A9 and SLC7A6 and SLC3A1
   Evidence: PMID 14770309, 14770310

717. MAR05848
   arginine [cytosol] + methionine [extracellular] + Na+ [extracellular] => arginine [extracellular] + methionine [cytosol] + Na+ [cytosol]
   Genes: SLC7A6
   Evidence: PMID 14770309, 14770310

718. MAR05928
   arginine [extracellular] + tryptophan [cytosol] => arginine [cytosol] + tryptophan [extracellular]
   Genes: SLC7A9 and SLC7A6 and SLC3A1
   Evidence: PMID 14770309, 14770310

719. MAR05853
   arginine [cytosol] + Na+ [extracellular] + tryptophan [extracellular] => arginine [extracellular] + Na+ [cytosol] + tryptophan [cytosol]
   Genes: SLC7A6
   Evidence: PMID 14770309, 14770310

720. MAR05929
   arginine [extracellular] + phenylalanine [cytosol] => arginine [cytosol] + phenylalanine [extracellular]
   Genes: SLC7A9 and SLC7A6 and SLC3A1
   Evidence: PMID 14770309, 14770310

721. MAR05858
   arginine [cytosol] + Na+ [extracellular] + phenylalanine [extracellular] => arginine [extracellular] + Na+ [cytosol] + phenylalanine [cytosol]
   Genes: SLC7A6
   Evidence: PMID 14770309, 14770310

722. MAR05930
   arginine [extracellular] + tyrosine [cytosol] => arginine [cytosol] + tyrosine [extracellular]
   Genes: SLC7A9 and SLC7A6 and SLC3A1
   Evidence: PMID 14770309, 14770310

723. MAR05863
   arginine [cytosol] + Na+ [extracellular] + tyrosine [extracellular] => arginine [extracellular] + Na+ [cytosol] + tyrosine [cytosol]
   Genes: SLC7A6
   Evidence: PMID 14770309, 14770310

724. MAR05931
   arginine [extracellular] + cysteine [cytosol] => arginine [cytosol] + cysteine [extracellular]
   Genes: SLC7A9 and SLC7A6 and SLC3A1
   Evidence: PMID 14770309, 14770310

725. MAR05868
   arginine [cytosol] + cysteine [extracellular] + Na+ [extracellular] => arginine [extracellular] + cysteine [cytosol] + Na+ [cytosol]
   Genes: SLC7A6
   Evidence: PMID 14770309, 14770310

726. MAR05932
   arginine [extracellular] + leucine [cytosol] => arginine [cytosol] + leucine [extracellular]
   Genes: SLC7A9 and SLC7A6 and SLC3A1
   Evidence: PMID 14770309, 14770310

727. MAR05873
   arginine [cytosol] + leucine [extracellular] + Na+ [extracellular] => arginine [extracellular] + leucine [cytosol] + Na+ [cytosol]
   Genes: SLC7A6 or SLC7A7 or SLC3A2
   Evidence: PMID 14770309, 14770310 Closed in the default model.

728. MAR05933
   arginine [extracellular] + proline [cytosol] => arginine [cytosol] + proline [extracellular]
   Genes: SLC7A9 and SLC7A6 and SLC3A1
   Evidence: PMID 14770309, 14770310

729. MAR05878
   arginine [cytosol] + Na+ [extracellular] + proline [extracellular] => arginine [extracellular] + Na+ [cytosol] + proline [cytosol]
   Genes: SLC7A6
   Evidence: PMID 14770309, 14770310

730. MAR05934
   arginine [extracellular] + asparagine [cytosol] => arginine [cytosol] + asparagine [extracellular]
   Genes: SLC7A9 and SLC7A6 and SLC3A1
   Evidence: PMID 14770309, 14770310

731. MAR05883
   arginine [cytosol] + asparagine [extracellular] + Na+ [extracellular] => arginine [extracellular] + asparagine [cytosol] + Na+ [cytosol]
   Genes: SLC7A6
   Evidence: PMID 14770309, 14770310

732. MAR05935
   arginine [extracellular] + valine [cytosol] => arginine [cytosol] + valine [extracellular]
   Genes: SLC7A9 and SLC7A6 and SLC3A1
   Evidence: PMID 14770309, 14770310

733. MAR05888
   arginine [cytosol] + Na+ [extracellular] + valine [extracellular] => arginine [extracellular] + Na+ [cytosol] + valine [cytosol]
   Genes: SLC7A6
   Evidence: PMID 14770309, 14770310

734. MAR05936
   arginine [extracellular] + threonine [cytosol] => arginine [cytosol] + threonine [extracellular]
   Genes: SLC7A9 and SLC7A6 and SLC3A1
   Evidence: PMID 14770309, 14770310

735. MAR05893
   arginine [cytosol] + Na+ [extracellular] + threonine [extracellular] => arginine [extracellular] + Na+ [cytosol] + threonine [cytosol]
   Genes: SLC7A6
   Evidence: PMID 14770309, 14770310

736. MAR05937
   arginine [extracellular] + homoserine [cytosol] => arginine [cytosol] + homoserine [extracellular]
   Genes: SLC7A9 and SLC7A6 and SLC3A1
   Evidence: PMID 14770309, 14770310

737. MAR05898
   arginine [cytosol] + homoserine [extracellular] + Na+ [extracellular] => arginine [extracellular] + homoserine [cytosol] + Na+ [cytosol]
   Genes: SLC7A6
   Evidence: PMID 14770309, 14770310

738. MAR05938
   arginine [extracellular] + isoleucine [cytosol] => arginine [cytosol] + isoleucine [extracellular]
   Genes: SLC7A9 and SLC7A6 and SLC3A1
   Evidence: PMID 14770309, 14770310

739. MAR05903
   arginine [cytosol] + isoleucine [extracellular] + Na+ [extracellular] => arginine [extracellular] + isoleucine [cytosol] + Na+ [cytosol]
   Genes: SLC7A6
   Evidence: PMID 14770309, 14770310

740. MAR08629
   arginine [extracellular] + Na+ [extracellular] => arginine [cytosol] + Na+ [cytosol]
   Genes: SLC6A14 Closed in the default model.

741. MAR06299
   arginine [cytosol] + lysine [mitochondria] + H+ [inner mitochondria] => arginine [mitochondria] + H+ [mitochondria] + lysine [cytosol]
   Genes: SLC25A2
   Evidence: PMID 14598172 Closed in the default model.

742. MAR06300
   arginine [mitochondria] + lysine [cytosol] + H+ [inner mitochondria] => arginine [cytosol] + H+ [mitochondria] + lysine [mitochondria]
   Genes: SLC25A2
   Evidence: PMID 14598172 Closed in the default model.

743. MAR06308
   arginine [cytosol] + ornithine [mitochondria] + H+ [inner mitochondria] => arginine [mitochondria] + H+ [mitochondria] + ornithine [cytosol]
   Genes: SLC25A15 or SLC25A2
   Evidence: PMID 14598172

744. MAR06307
   arginine [mitochondria] + ornithine [cytosol] + H+ [inner mitochondria] => arginine [cytosol] + H+ [mitochondria] + ornithine [mitochondria]
   Genes: SLC25A15 or SLC25A2
   Evidence: PMID 14598172

745. MAR06310
   arginine [cytosol] + histidine [mitochondria] + H+ [inner mitochondria] => arginine [mitochondria] + H+ [mitochondria] + histidine [cytosol]
   Genes: SLC25A2
   Evidence: PMID 14598172 Closed in the default model.

746. MAR06309
   arginine [mitochondria] + H+ [cytosol] + histidine [cytosol] => arginine [cytosol] + H+ [mitochondria] + histidine [mitochondria]
   Genes: SLC25A2
   Evidence: PMID 14598172 Closed in the default model.

747. MAR06312
   arginine [cytosol] + citrulline [mitochondria] + H+ [inner mitochondria] => arginine [mitochondria] + citrulline [cytosol] + H+ [mitochondria]
   Genes: SLC25A2
   Evidence: PMID 14598172 Closed in the default model.

748. MAR06311
   arginine [mitochondria] + citrulline [cytosol] + H+ [cytosol] => arginine [cytosol] + citrulline [mitochondria] + H+ [mitochondria]
   Genes: SLC25A2
   Evidence: PMID 14598172 Closed in the default model.

749. MAR06323
   arginine [cytosol] + H+ [inner mitochondria] => arginine [mitochondria] + H+ [mitochondria]
   Genes: SLC25A15 or SLC25A2
   Evidence: PMID 14598172, 18406340

750. MAR06324
   arginine [mitochondria] + H+ [cytosol] => arginine [cytosol] + H+ [mitochondria]
   Genes: SLC25A15 or SLC25A2
   Evidence: PMID 14598172, 8132483

751. Arginine Mitochondrial Transport via Ornithine Carrier (MAR00079), EC 4.3.2.1
   arginine [cytosol] + H+ [mitochondria] <=> arginine [mitochondria] + H+ [cytosol]
   Genes: SLC25A15 or SLC25A2
   Evidence: PMID 14598172

752. Transport of Glutamine by Y+Lat1 Or Y+Lat2 with Symporter of H (MAR06897)
   arginine [cytosol] + glutamine [extracellular] + H+ [extracellular] => arginine [extracellular] + glutamine [cytosol] + H+ [cytosol]
   Genes: (SLC7A6 and SLC3A2) or (SLC7A7 and SLC3A2)
   Evidence: PMID 11546643, 18195088

753. MAR09592
   arginine [extracellular] + chloride [extracellular] + 2 Na+ [extracellular] => arginine [cytosol] + chloride [cytosol] + 2 Na+ [cytosol]
   Genes: SLC6A9 or SLC6A14 Closed in the default model.

754. Transport of L-Histidine by Y+Lat1 Or Y+Lat2 Transporters (MAR07102)
   arginine [cytosol] + histidine [extracellular] + Na+ [extracellular] => arginine [extracellular] + histidine [cytosol] + Na+ [cytosol]
   Genes: (SLC7A6 and SLC3A2) or (SLC7A7 and SLC3A2)
   Evidence: PMID 11546643, 18195088

755. Arginine Transport by B0At3 (MAR09871)
   arginine [extracellular] + chloride [extracellular] + Na+ [extracellular] => arginine [cytosol] + chloride [cytosol] + Na+ [cytosol]
   Genes: CLTRN and SLC6A18 Closed in the default model.

756. Transport of Histidine by Y+Lat1 Or Y+Lat2 with Symporter of H (MAR07105)
   arginine [cytosol] + H+ [extracellular] + histidine [extracellular] => arginine [extracellular] + H+ [cytosol] + histidine [cytosol]
   Genes: (SLC7A6 and SLC3A2) or (SLC7A7 and SLC3A2)
   Evidence: PMID 11546643, 18195088

757. Putrescine Export via Putrescine/Arginine Exchanger (MAR11804), EC 3.6.3.44
   arginine [extracellular] + putrescine [cytosol] => arginine [cytosol] + putrescine [extracellular]
   Genes: SLC7A7 and SLC3A2

758. Transport of Leucine by Y+Lat1 Or Y+Lat2 with Symporter of H (MAR07151)
   arginine [cytosol] + H+ [extracellular] + leucine [extracellular] => arginine [extracellular] + H+ [cytosol] + leucine [cytosol]
   Genes: (SLC7A6 and SLC3A2) or (SLC7A7 and SLC3A2)
   Evidence: PMID 11546643, 18195088

759. Transport by Y+Lat-2 into Extracellular Space (MAR11810)
   arginine [extracellular] + N1-acetylspermidine [cytosol] => arginine [cytosol] + N1-acetylspermidine [extracellular]
   Genes: SLC7A6 and SLC3A2
   Evidence: PMID 18660501

760. Transport of Methionine by Y+Lat1 Or Y+Lat2 with Symporter of H (MAR07153)
   arginine [cytosol] + H+ [extracellular] + methionine [extracellular] => arginine [extracellular] + H+ [cytosol] + methionine [cytosol]
   Genes: (SLC7A6 and SLC3A2) or (SLC7A7 and SLC3A2)
   Evidence: PMID 11546643, 18195088

761. MAR05073
   methionine [cytosol] => methionine [extracellular]
   Genes: (SLC7A8 and SLC3A2) or SLC7A2 or SLC7A5 or SLC36A1 or SLC7A1 or SLC43A1 or SLC7A7 or SLC7A3 or SLC43A2
   Evidence: PMID 12930836, 16288981, 911815, 10049700, 10574970, 11389679, 11557028, 11564694, 12824232, 14574404 Closed in the default model.

762. MAR05324
   methionine [extracellular] + Na+ [extracellular] => methionine [cytosol] + Na+ [cytosol]
   Genes: SLC6A15 or SLC38A1 or SLC38A2 or SLC38A4 or SLC6A19 or SLC22A5 or SLC6A14
   Evidence: PMID 12845534 Closed in the default model.

763. MAR05461
   glycine [cytosol] + methionine [extracellular] <=> glycine [extracellular] + methionine [cytosol]
   Genes: SLC7A5
   Evidence: PMID 14770309, 14770310

764. MAR05076
   glycine [extracellular] => glycine [cytosol]
   Genes: (SLC7A8 and SLC3A2) or SLC7A2 or SLC7A5 or SLC36A1 or SLC7A10 or SLC7A1 or SLC43A1 or SLC7A7 or SLC6A18 or SLC7A3 or SLC43A2
   Evidence: PMID 12930836, 16288981, 911815, 10049700, 10574970, 11389679, 11557028, 11564694, 12824232, 14574404 Closed in the default model.

765. MAR05459
   glutamine [cytosol] + glycine [extracellular] <=> glutamine [extracellular] + glycine [cytosol]
   Genes: SLC7A5
   Evidence: PMID 14770309, 14770310

766. MAR05308
   glutamine [extracellular] + Na+ [extracellular] => glutamine [cytosol] + Na+ [cytosol]
   Genes: SLC6A15 or SLC1A5 or SLC38A1 or SLC38A2 or SLC38A4 or SLC6A19 or SLC6A14
   Evidence: PMID 12845534, 10823827, 11452978, 15632147 Closed in the default model.

767. MAR05078
   glutamine [cytosol] => glutamine [extracellular]
   Genes: (SLC7A8 and SLC3A2) or SLC7A2 or SLC7A5 or SLC36A1 or SLC7A1 or SLC43A1 or SLC7A7 or SLC7A3 or SLC43A2
   Evidence: PMID 12930836, 16288981, 911815, 10049700, 10574970, 11389679, 11557028, 11564694, 12824232, 14574404 Closed in the default model.

768. MAR05310
   glutamine [extracellular] + H+ [cytosol] + 2 Na+ [extracellular] => glutamine [cytosol] + H+ [extracellular] + 2 Na+ [cytosol]
   Genes: SLC38A5 or SLC38A3

769. MAR05487
   glutamine [cytosol] + serine [extracellular] <=> glutamine [extracellular] + serine [cytosol]
   Genes: SLC7A5 or SLC7A10 or SLC3A2
   Evidence: PMID 14770309, 14770310

770. MAR05488
   glutamine [cytosol] + methionine [extracellular] <=> glutamine [extracellular] + methionine [cytosol]
   Genes: SLC7A5
   Evidence: PMID 14770309, 14770310

771. MAR05489
   glutamine [cytosol] + tryptophan [extracellular] <=> glutamine [extracellular] + tryptophan [cytosol]
   Genes: SLC7A5
   Evidence: PMID 14770309, 14770310

772. MAR05490
   glutamine [cytosol] + phenylalanine [extracellular] <=> glutamine [extracellular] + phenylalanine [cytosol]
   Genes: SLC7A5
   Evidence: PMID 14770309, 14770310

773. MAR05491
   glutamine [cytosol] + tyrosine [extracellular] <=> glutamine [extracellular] + tyrosine [cytosol]
   Genes: SLC7A5
   Evidence: PMID 14770309, 14770310

774. MAR05492
   cysteine [cytosol] + glutamine [extracellular] <=> cysteine [extracellular] + glutamine [cytosol]
   Genes: (SLC7A10 and SLC3A2) or (SLC7A5 and SLC3A2)
   Evidence: PMID 14770309, 14770310

775. MAR05084
   cysteine [extracellular] => cysteine [cytosol]
   Genes: (SLC7A8 and SLC3A2) or SLC7A2 or SLC7A5 or SLC36A1 or SLC7A10 or SLC7A1 or SLC43A1 or SLC7A7 or SLC7A3 or SLC43A2
   Evidence: PMID 12930836, 16288981, 911815, 10049700, 10574970, 11389679, 11557028, 11564694, 12824232, 14574404 Closed in the default model.

776. MAR05465
   cysteine [cytosol] + glycine [extracellular] <=> cysteine [extracellular] + glycine [cytosol]
   Genes: (SLC7A8 and SLC3A2) or SLC7A5
   Evidence: PMID 14770309, 14770310

777. MAR05504
   cysteine [cytosol] + serine [extracellular] <=> cysteine [extracellular] + serine [cytosol]
   Genes: SLC7A5
   Evidence: PMID 14770309, 14770310

778. MAR05515
   cysteine [cytosol] + methionine [extracellular] <=> cysteine [extracellular] + methionine [cytosol]
   Genes: SLC7A5
   Evidence: PMID 14770309, 14770310

779. MAR05525
   cysteine [cytosol] + tryptophan [extracellular] <=> cysteine [extracellular] + tryptophan [cytosol]
   Genes: SLC7A5
   Evidence: PMID 14770309, 14770310

780. MAR05542
   cysteine [cytosol] + tyrosine [extracellular] <=> cysteine [extracellular] + tyrosine [cytosol]
   Genes: SLC7A5
   Evidence: PMID 14770309, 14770310

781. MAR05550
   cysteine [extracellular] + leucine [cytosol] => cysteine [cytosol] + leucine [extracellular]
   Genes: SLC7A9 and SLC3A1
   Evidence: PMID 14770309, 14770310 Closed in the default model.

782. MAR05534
   cysteine [cytosol] + phenylalanine [extracellular] => cysteine [extracellular] + phenylalanine [cytosol]
   Genes: SLC7A5 or ABCA1
   Evidence: PMID 14770309, 14770310 Closed in the default model.

783. MAR05551
   cysteine [cytosol] + proline [extracellular] <=> cysteine [extracellular] + proline [cytosol]
   Genes: SLC7A5
   Evidence: PMID 14770309, 14770310

784. MAR05552
   asparagine [cytosol] + cysteine [extracellular] <=> asparagine [extracellular] + cysteine [cytosol]
   Genes: SLC7A5
   Evidence: PMID 14770309, 14770310

785. MAR05088
   asparagine [extracellular] => asparagine [cytosol]
   Genes: (SLC7A8 and SLC3A2) or SLC7A2 or SLC7A5 or SLC36A1 or SLC7A1 or SLC43A1 or SLC7A7 or SLC7A3 or SLC43A2
   Evidence: PMID 12930836, 16288981, 911815, 10049700, 10574970, 11389679, 11557028, 11564694, 12824232, 14574404 Closed in the default model.

786. MAR05468
   asparagine [cytosol] + glycine [extracellular] <=> asparagine [extracellular] + glycine [cytosol]
   Genes: SLC7A5
   Evidence: PMID 14770309, 14770310

787. MAR05311
   asparagine [extracellular] + Na+ [extracellular] => asparagine [cytosol] + Na+ [cytosol]
   Genes: SLC6A15 or SLC38A1 or SLC38A2 or SLC38A4 or SLC6A14
   Evidence: PMID 12845534, 10823827, 11452978, 15632147 Closed in the default model.

788. MAR05495
   asparagine [cytosol] + glutamine [extracellular] <=> asparagine [extracellular] + glutamine [cytosol]
   Genes: SLC7A5
   Evidence: PMID 14770309, 14770310

789. MAR05313
   asparagine [extracellular] + H+ [cytosol] + 2 Na+ [extracellular] => asparagine [cytosol] + H+ [extracellular] + 2 Na+ [cytosol]
   Genes: SLC38A5 or SLC38A3

790. MAR05507
   asparagine [cytosol] + serine [extracellular] <=> asparagine [extracellular] + serine [cytosol]
   Genes: SLC7A5
   Evidence: PMID 14770309, 14770310

791. MAR05518
   asparagine [cytosol] + methionine [extracellular] <=> asparagine [extracellular] + methionine [cytosol]
   Genes: SLC7A5
   Evidence: PMID 14770309, 14770310

792. MAR05545
   asparagine [cytosol] + tyrosine [extracellular] <=> asparagine [extracellular] + tyrosine [cytosol]
   Genes: SLC7A5
   Evidence: PMID 14770309, 14770310

793. MAR05558
   asparagine [cytosol] + leucine [extracellular] <=> asparagine [extracellular] + leucine [cytosol]
   Genes: SLC7A5
   Evidence: PMID 14770309, 14770310

794. MAR05563
   asparagine [cytosol] + proline [extracellular] <=> asparagine [extracellular] + proline [cytosol]
   Genes: SLC7A5
   Evidence: PMID 14770309, 14770310

795. MAR05568
   asparagine [cytosol] + valine [extracellular] <=> asparagine [extracellular] + valine [cytosol]
   Genes: SLC7A5
   Evidence: PMID 14770309, 14770310

796. MAR05569
   asparagine [cytosol] + threonine [extracellular] <=> asparagine [extracellular] + threonine [cytosol]
   Genes: SLC7A5
   Evidence: PMID 14770309, 14770310

797. MAR05570
   asparagine [cytosol] + homoserine [extracellular] <=> asparagine [extracellular] + homoserine [cytosol]
   Genes: SLC7A5
   Evidence: PMID 14770309, 14770310

798. MAR05571
   asparagine [cytosol] + isoleucine [extracellular] <=> asparagine [extracellular] + isoleucine [cytosol]
   Genes: SLC7A5
   Evidence: PMID 14770309, 14770310

799. MAR05752
   asparagine [extracellular] + glycine [cytosol] + Na+ [extracellular] => asparagine [cytosol] + glycine [extracellular] + Na+ [cytosol]
   Genes: SLC7A6
   Evidence: PMID 14770309, 14770310

800. MAR05528
   asparagine [cytosol] + tryptophan [extracellular] => asparagine [extracellular] + tryptophan [cytosol]
   Genes: SLC7A5 or ABCA1
   Evidence: PMID 14770309, 14770310 Closed in the default model.